AGORA2 Desulfitobacterium hafniense DCB 2: Thiamine metabolism
Organism: Desulfitobacterium hafniense DCB 2
8 reactions and 12 genes.

1. 4-amino-5-hydroxymethyl-2-methylpyrimidine synthetase
   5-amino-1-(5-phospho-D-ribosyl)imidazole + H2O => 4-Amino-5-hydroxymethyl-2-methylpyrimidine + glycolaldehyde + 0.5 O2 + phosphate  (cytosol)
   Genes: DHAF_RS12480

2. hydroxymethylpyrimidine kinase (ATP), EC 2.7.1.49
   4-Amino-5-hydroxymethyl-2-methylpyrimidine + ATP => 4-Amino-2-methyl-5-phosphomethylpyrimidine + ADP + H+  (cytosol)
   Genes: DHAF_RS12500

3. phosphomethylpyrimidine kinase, EC 2.7.4.7
   4-Amino-2-methyl-5-phosphomethylpyrimidine + ATP => 2-Methyl-4-amino-5-hydroxymethylpyrimidine diphosphate + ADP  (cytosol)
   Genes: DHAF_RS12500

4. thiamine-phosphate diphosphorylase, EC 2.5.1.3
   2-Methyl-4-amino-5-hydroxymethylpyrimidine diphosphate + 4-Methyl-5-(2-phosphoethyl)-thiazole + H+ => Diphosphate + Thiamin monophosphate  (cytosol)
   Genes: DHAF_RS12490

5. 4-amino-2-methyl-5-phosphomethylpyrimidine synthetase
   5-amino-1-(5-phospho-D-ribosyl)imidazole + H2O + NAD+ => 4-Amino-2-methyl-5-phosphomethylpyrimidine + 2 Formate + 3 H+ + NADH  (cytosol)

6. hydroxyethylthiazole kinase, EC 2.7.1.50
   4-Methyl-5-(2-hydroxyethyl)-thiazole + ATP => 4-Methyl-5-(2-phosphoethyl)-thiazole + ADP + H+  (cytosol)
   Genes: DHAF_RS12485

7. thiazole phosphate synthesis
   ATP + L-cysteine + 1-deoxy-D-xylulose 5-phosphate + L-tyrosine => 4-Hydroxy-benzyl alcohol + 4-Methyl-5-(2-phosphoethyl)-thiazole + L-alanine + AMP + CO2 + H2O + H+ + Diphosphate  (cytosol)
   Genes: unknown gene and (DHAF_RS05200 or DHAF_RS04075 or DHAF_RS06120 or DHAF_RS19525 or DHAF_RS17860) and unknown genes and DHAF_RS20500 and DHAF_RS20495

8. Thiamin Pyrophosphokinase (Ec 2.7.6.2)
   ATP + Thiamin => AMP + H+ + Thiamine diphosphate  (cytosol)
   Genes: DHAF_RS19185

Genes: DHAF_RS12480, DHAF_RS12485, DHAF_RS12500, DHAF_RS05200, DHAF_RS04075, DHAF_RS06120, DHAF_RS19525, DHAF_RS17860, DHAF_RS20500, DHAF_RS20495, DHAF_RS19185, DHAF_RS12490